997873.77 (emmamglass/PATHGENN): genome-scale metabolic model of Bacteroides caccae CL03T12C61
File 997873.77.sbml in the GitHub repository emmamglass/PATHGENN.

The model has 1077 reactions, 1135 metabolites and 1054 genes. Metabolites by compartment: cytosol 1096, extracellular 39.
The model file names no subsystems; reactions are grouped by the subsystem or pathway that their identifiers have in BiGG, VMH, KEGG or MetaCyc, so a group may be only a fragment of its pathway.

Subsystems (reactions, genes):
- Reactions with no subsystem: 93, 194
- Purine metabolism: 78, 91
- Pyrimidine metabolism: 62, 55
- Exchange and demand reactions: 44, 0
- Fatty acid biosynthesis: 42, 20
- Transport: 36, 0
- Arginine and proline metabolism: 29, 27
- Glycolysis / Gluconeogenesis: 24, 43
- Glycine, serine and threonine metabolism: 22, 28
- Cysteine and methionine metabolism: 22, 36
- Glycerophospholipid metabolism: 20, 19
- Ubiquinone and other terpenoid-quinone biosynthesis: 20, 24
- Amino sugar and nucleotide sugar metabolism: 19, 47
- Fructose and mannose metabolism: 19, 33
- Phenylalanine, tyrosine and tryptophan biosynthesis: 18, 22
- Galactose metabolism: 18, 53
- Alanine, aspartate and glutamate metabolism: 18, 35
- Pentose phosphate pathway: 17, 25
- Pentose and glucuronate interconversions: 17, 20
- Valine, leucine and isoleucine biosynthesis: 17, 10
- Folate biosynthesis: 16, 16
- Nicotinate and nicotinamide metabolism: 16, 20
- One carbon pool by folate: 15, 11
- Lipopolysaccharide biosynthesis: 14, 17
- Porphyrin and chlorophyll metabolism: 14, 24
- Pantothenate and CoA biosynthesis: 14, 13
- Pyruvate metabolism: 13, 17
- Lysine biosynthesis: 13, 22
- Vitamin B6 metabolism: 13, 10
- Terpenoid backbone biosynthesis: 12, 11
- Starch and sucrose metabolism: 12, 36
- Citrate cycle (TCA cycle): 11, 18
- Histidine metabolism: 11, 14
- Valine, leucine and isoleucine degradation: 11, 12
- Phenylalanine metabolism: 10, 19
- Riboflavin metabolism: 10, 14
- Propanoate metabolism: 9, 11
- Glyoxylate and dicarboxylate metabolism: 9, 18
- Drug metabolism - other enzymes: 9, 12
- Streptomycin biosynthesis: 8, 24
- Thiamine metabolism: 8, 18
- Chlorocyclohexane and chlorobenzene degradation: 7, 7
- Toluene degradation: 7, 7
- Biotin metabolism: 7, 9
- Nitrogen metabolism: 6, 15
- Peptidoglycan biosynthesis: 6, 9
- Selenocompound metabolism: 6, 26
- Methane metabolism: 6, 11
- Inositol phosphate metabolism: 6, 8
- Glucosinolate biosynthesis: 6, 1
- Glutathione metabolism: 5, 13
- Fatty Acid Degradation: 5, 4
- Sphingolipid metabolism: 5, 54
- Tyrosine metabolism: 5, 4
- Benzoate degradation: 5, 3
- Sulfur metabolism: 4, 5
- Taurine and hypotaurine metabolism: 4, 3
- Glycerolipid metabolism: 4, 14
- D-Glutamine and D-glutamate metabolism: 4, 4
- Ascorbate and aldarate metabolism: 4, 5
- Primary bile acid biosynthesis: 4, 1
- beta-Alanine metabolism: 3, 5
- fatty acid beta-oxidation II (peroxisome): 3, 3
- Fluorobenzoate degradation: 3, 6
- Butanoate metabolism: 3, 4
- Monoterpenoid biosynthesis: 3, 1
- Phosphonate and phosphinate metabolism: 3, 3
- Aminobenzoate degradation: 3, 3
- Lipoic acid metabolism: 3, 4
- Steroid hormone biosynthesis: 3, 4
- Styrene degradation: 3, 4
- Retinol metabolism: 3, 2
- Drug metabolism - cytochrome P450: 3, 1
- Arachidonic acid metabolism: 2, 5
- Limonene and pinene degradation: 2, 2
- Caprolactam degradation: 2, 4
- Butirosin and neomycin biosynthesis: 2, 4
- dTDP-3-acetamido-alpha-D-fucose biosynthesis: 2, 2
- N-Glycan biosynthesis: 2, 4
- Cyanoamino acid metabolism: 2, 7
- Phenylpropanoid biosynthesis: 2, 8
- Carbon fixation in photosynthetic organisms: 2, 4
- Chloroalkane and chloroalkene degradation: 2, 4
- D-Alanine metabolism: 2, 3
- Xylene degradation: 2, 1
- Tryptophan metabolism: 2, 3
- Naphthalene degradation: 2, 1
- Glycosphingolipid biosynthesis - ganglio series: 1, 16
- C5-Branched dibasic acid metabolism: 1, 2
- beta-alanine biosynthesis II: 1, 2
- Kdo transfer to lipid IVA III (Chlamydia): 1, 2
- Ether lipid metabolism: 1, 1
- lactose degradation II: 1, 25
- enterobacterial common antigen biosynthesis: 1, 3
- 4-hydroxyphenylacetate degradation: 1, 1
- superpathway of seleno-compound metabolism: 1, 3
- molybdenum cofactor biosynthesis: 1, 1
- Biosynthesis of unsaturated fatty acids: 1, 6
- superpathway of (Kdo)2-lipid A biosynthesis: 1, 1
- Penicillin and cephalosporin biosynthesis: 1, 2
- Fatty acid elongation: 1, 1
- Lysine degradation: 1, 1
- cyanate degradation: 1, 2
- pyruvate fermentation to acetate and lactate I: 1, 2
- superpathway of cytosolic glycolysis (plants), pyruvate dehydrogenase and TCA cycle: 1, 3
- Biosynthesis of ansamycins: 1, 1
- Polycyclic aromatic hydrocarbon degradation: 1, 1
- Metabolism of xenobiotics by cytochrome P450: 1, 1
- Biosynthesis of type II polyketide products: 1, 1
- iron reduction and absorption: 1, 0
- superpathway of fatty acid biosynthesis initiation (E. coli): 1, 0

Biomass reaction Biomass Reaction: 0.4 Protein biosynthesis + 0.15 RNA transcription + 0.05 DNA replication + 0.05 Lipid + 0.2 Cofactor Pool + 20 H2O + 20 ATP => Biomass + 20 ADP + 20 Phosphate